A KEGG organism pathway
Organism: Azospirillum sp. TSH58 (Prokaryotes > Bacteria > Alphaproteobacteria > Azospirillum)
Projected from a reference pathway through KEGG orthologs, so not all of it need apply to this organism.
Only part of this genome's gene assignments is listed here.

Reactions:
  2-Chloromaleylacetate => 2-Maleylacetate. 2-Chloromaleylacetate + NADH <=> 2-Maleylacetate + NAD+ + Cl- (R05355, EC 1.3.1.32). Catalysed by maleylacetate reductase: TSH58p_01375.
  2,5-Dichloro-carboxymethylenebut-2-en-4-olide => 2,5-Dichloro-4-oxohex-2-enedioate. 2,5-Dichloro-carboxymethylenebut-2-en-4-olide + H2O <=> 2,5-Dichloro-4-oxohex-2-enedioate (R06835, EC 3.1.1.45). Catalysed by carboxymethylenebutenolidase: TSH58p_05580, TSH58p_05790, TSH58p_12380.
  2,5-Dichloro-4-oxohex-2-enedioate => 2-Chloro-3-oxoadipate. 2,5-Dichloro-4-oxohex-2-enedioate + 2 NADH + 2 H+ <=> 2-Chloro-3-oxoadipate + Hydrochloric acid + 2 NAD+ (R06848, EC 1.3.1.32). Catalysed by maleylacetate reductase: TSH58p_01375.
  Chloroacetic acid => Glycolate. Chloroacetic acid + H2O <=> Glycolate + Hydrochloric acid (R05287, EC 3.8.1.2, 3.8.1.3). Catalysed by 2-haloacid dehalogenase: TSH58p_14800; haloacetate dehalogenase: TSH58p_13605.
  cis-2-Chloro-4-carboxymethylenebut-2-en-1,4-olide => 2-Chloromaleylacetate. cis-2-Chloro-4-carboxymethylenebut-2-en-1,4-olide + H2O <=> 2-Chloromaleylacetate (R05511, EC 3.1.1.45). Catalysed by carboxymethylenebutenolidase: TSH58p_05580, TSH58p_05790, TSH58p_12380.
  trans-4-Carboxymethylenebut-2-en-4-olide => 2-Maleylacetate. trans-4-Carboxymethylenebut-2-en-4-olide + H2O <=> 2-Maleylacetate (R06838, EC 3.1.1.45). Catalysed by carboxymethylenebutenolidase: TSH58p_05580, TSH58p_05790, TSH58p_12380.
  cis-4-Carboxymethylenebut-2-en-4-olide => 2-Maleylacetate. cis-4-Carboxymethylenebut-2-en-4-olide + H2O <=> 2-Maleylacetate (R03893, EC 3.1.1.45). Catalysed by carboxymethylenebutenolidase: TSH58p_05580, TSH58p_05790, TSH58p_12380.
  Protoanemonin => cis-Acetylacrylate. Protoanemonin + H2O <=> cis-Acetylacrylate (R05510, EC 3.1.1.45). Catalysed by carboxymethylenebutenolidase: TSH58p_05580, TSH58p_05790, TSH58p_12380.
  2,3,5-Trichlorodienelactone => 2,3,5-Trichloromaleylacetate. 2,3,5-Trichlorodienelactone + H2O <=> 2,3,5-Trichloromaleylacetate (R09136, EC 3.1.1.45). Catalysed by carboxymethylenebutenolidase: TSH58p_05580, TSH58p_05790, TSH58p_12380.
  2,3,5-Trichloromaleylacetate => 2,4-Dichloro-3-oxoadipate. 2,3,5-Trichloromaleylacetate + 2 NADH + 2 H+ <=> 2,4-Dichloro-3-oxoadipate + 2 NAD+ + Hydrochloric acid (R09137, EC 1.3.1.32). Catalysed by maleylacetate reductase: TSH58p_01375.
  2,3,5-Trichloromaleylacetate => 2,4-Dichloro-3-oxoadipate. 2,3,5-Trichloromaleylacetate + 2 NADPH + 2 H+ <=> 2,4-Dichloro-3-oxoadipate + 2 NADP+ + Hydrochloric acid (R09138, EC 1.3.1.32). Catalysed by maleylacetate reductase: TSH58p_01375.

The pathway described above: Chlorocyclohexane and chlorobenzene degradation - Azospirillum sp. TSH58
KEGG pathway azt00361
Class: Metabolism > Xenobiotics biodegradation and metabolism
